One subsystem of 2775506928_genes (wtscott31/megasphaera-mjr8396c-gem), a genome-scale metabolic model of an organism or community that the file does not name: 21 reactions and 6 genes.

1. L-Leucine:2-oxoglutarate aminotransferase, EC 2.6.1.6, 2.6.1.42
   2-Oxoglutarate + L-Leucine <=> L-Glutamate + 4MOP  (cytosol)
   KEGG R01090; MetaNetX MNXR96229

2. L-Valine:2-oxoglutarate aminotransferase, EC 2.6.1.6, 2.6.1.42
   2-Oxoglutarate + L-Valine <=> L-Glutamate + 3-Methyl-2-oxobutanoate  (cytosol)
   KEGG R01214; MetaNetX MNXR96230

3. L-Isoleucine:2-oxoglutarate aminotransferase, EC 2.6.1.6, 2.6.1.42
   2-Oxoglutarate + L-Isoleucine <=> L-Glutamate + 3MOP  (cytosol)
   KEGG R02199; MetaNetX MNXR96228

4. (R)-2,3-Dihydroxy-3-methylbutanoate:NADP+ oxidoreductase (isomerizing), EC 1.1.1.86
   NADP + (2R)-2,3-dihydroxy-3-methylbutanoate <=> H+ + NADPH + (2S)-2-hydroxy-2-methyl-3-oxobutanoate  (cytosol)
   Genes: 2776381227

5. (S)-2-Acetolactate pyruvate-lyase (carboxylating), EC 2.2.1.6
   TPP + (2S)-2-hydroxy-2-methyl-3-oxobutanoate <=> Pyruvate + 2-Hydroxyethyl-ThPP  (cytosol)
   Genes: 2776381226 or 2776383252

6. pyruvate:pyruvate acetaldehydetransferase (decarboxylating), EC 2.2.1.6
   H+ + 2 Pyruvate => CO2 + ALCTT  (cytosol)
   Genes: 2776381226 or 2776383252
   KEGG R00006; MetaNetX MNXR106335

7. 2-Acetolactate pyruvate-lyase (carboxylating), EC 2.2.1.6
   ALCTT + TPP <=> Pyruvate + 2-Hydroxyethyl-ThPP  (cytosol)
   Genes: 2776381226 or 2776383252
   KEGG R03050; MetaNetX MNXR107912

8. pyruvate:thiamin diphosphate acetaldehydetransferase (decarboxylating), EC 2.2.1.6
   H+ + Pyruvate + TPP => CO2 + 2-Hydroxyethyl-ThPP  (cytosol)
   Genes: 2776381226 or 2776383252
   KEGG R00014; MetaNetX MNXR102428

9. (S)-2-Aceto-2-hydroxybutanoate pyruvate-lyase (carboxylating), EC 2.2.1.6
   2-Hydroxyethyl-ThPP + 2-Oxobutyrate <=> TPP + 2-Aceto-2-hydroxybutanoate  (cytosol)
   Genes: 2776381226 or 2776383252

10. (S)-2-Aceto-2-hydroxybutanoate:NADP+ oxidoreductase (isomerizing), EC 1.1.1.86
   2-Aceto-2-hydroxybutanoate <=> (R)-3-Hydroxy-3-methyl-2-oxopentanoate  (cytosol)
   Genes: 2776381227

11. (R)-2,3-Dihydroxy-3-methylpentanoate:NADP+ oxidoreductase (isomerizing), EC 1.1.1.86
   NADP + 2,3-Dihydroxy-3-methylvalerate <=> H+ + NADPH + (R)-3-Hydroxy-3-methyl-2-oxopentanoate  (cytosol)
   Genes: 2776381227

12. ketol-acid reductoisomerase (2-Acetolactate), EC 1.1.1.86
   H+ + NADPH + 2-Aceto-2-hydroxybutanoate <=> NADP + 2,3-Dihydroxy-3-methylvalerate  (cytosol)
   Genes: 2776381227

13. (R)-2,3-Dihydroxy-3-methylpentanoate hydro-lyase, EC 4.2.1.9
   2,3-Dihydroxy-3-methylvalerate => H2O + 3MOP  (cytosol)
   Genes: 2776381224 or 2776381462 or 2776381464

14. dihydroxy-acid dehydratase (2,3-dihydroxy-3-methylpentanoate), EC 4.2.1.9
   2,3-Dihydroxy-3-methylvalerate => H2O + (R)-2-Oxo-3-methylpentanoate  (cytosol)
   Genes: 2776381224 or 2776381462 or 2776381464

15. pyruvate:2-oxobutanoate acetaldehydetransferase (decarboxylating), EC 2.2.1.6
   H+ + Pyruvate + 2-Oxobutyrate => CO2 + 2-Aceto-2-hydroxybutanoate  (cytosol)
   Genes: 2776381226 or 2776383252

16. pyruvate:pyruvate acetaldehydetransferase (decarboxylating), EC 2.2.1.6
   H+ + 2 Pyruvate => CO2 + (2S)-2-hydroxy-2-methyl-3-oxobutanoate  (cytosol)
   Genes: 2776381226 or 2776383252

17. (S)-2-Acetolactate methylmutase, EC 1.1.1.86
   (2S)-2-hydroxy-2-methyl-3-oxobutanoate <=> 2-Oxo-3-hydroxyisovalerate  (cytosol)
   Genes: 2776381227

18. (R)-2,3-Dihydroxy-3-methylbutanoate:NADP+ oxidoreductase (isomerizing), EC 1.1.1.86
   NADP + 2,3-Dihydroxy-isovalerate <=> H+ + NADPH + 2-Oxo-3-hydroxyisovalerate  (cytosol)
   Genes: 2776381227

19. 2,3-Dihydroxy-3-methylbutanoate:NADP+ oxidoreductase (isomerizing), EC 1.1.1.86
   H+ + ALCTT + NADPH => NADP + 2,3-Dihydroxy-isovalerate  (cytosol)
   Genes: 2776381227
   KEGG R03051; MetaNetX MNXR107913

20. 2,3-Dihydroxy-3-methylbutanoate hydro-lyase, EC 4.2.1.9
   2,3-Dihydroxy-isovalerate => H2O + 3-Methyl-2-oxobutanoate  (cytosol)
   Genes: 2776381224 or 2776381462 or 2776381464
   KEGG R01209; MetaNetX MNXR106867

21. (R)-2,3-Dihydroxy-3-methylbutanoate hydro-lyase, EC 4.2.1.9
   (2R)-2,3-dihydroxy-3-methylbutanoate => H2O + 3-Methyl-2-oxobutanoate  (cytosol)
   Genes: 2776381224 or 2776381462 or 2776381464

Subsystem: L-valine biosynthesis